Cardiolipin Biosynthesis CL(20:4(5Z,8Z,11Z,14Z)/18:0/22:5(7Z,10Z,13Z,16Z,19Z)/22:5(4Z,7Z,10Z,13Z,16Z)) (SMP0079829, PW080845)

Organism: Bos taurus
Category: Metabolic

Description
Cardiolipin (CL) is an important component of the inner mitochondrial membrane where it constitutes about 20% of the total lipid composition. It is essential for the optimal function of numerous enzymes that are involved in mitochondrial energy metabolism. (Wikipedia) Cardiolipin biosynthesis occurs mainly in the mitochondria, but there also exists an alternative synthesis route for CDP-diacylglycerol that takes place in the endoplasmic reticulum. This second route may supplement this pathway. All membrane-localized enzymes are coloured dark green in the image. First, dihydroxyacetone phosphate (or glycerone phosphate) from glycolysis is used by the cytosolic enzyme glycerol-3-phosphate dehydrogenase [NAD(+)] to synthesize sn-glycerol 3-phosphate. Second, the mitochondrial outer membrane enzyme glycerol-3-phosphate acyltransferase esterifies an acyl-group to the sn-1 position of sn-glycerol 3-phosphate to form 1-acyl-sn-glycerol 3-phosphate (lysophosphatidic acid or LPA). Third, the enzyme 1-acyl-sn-glycerol-3-phosphate acyltransferase converts LPA into phosphatidic acid (PA or 1,2-diacyl-sn-glycerol 3-phosphate) by esterifying an acyl-group to the sn-2 position of the glycerol backbone. PA is then transferred to the inner mitochondrial membrane to continue cardiolipin synthesis. Fourth, magnesium-dependent phosphatidate cytidylyltransferase catalyzes the conversion of PA into CDP-diacylglycerol. Fifth, CDP-diacylglycerol--glycerol-3-phosphate 3-phosphatidyltransferase synthesizes phosphatidylglycerophosphate (PGP). Sixth, phosphatidylglycerophosphatase and protein-tyrosine phosphatase dephosphorylates PGP to form phosphatidylglycerol (PG). Last, cardiolipin synthase catalyzes the synthesis of cardiolipin by transferring a phosphatidyl group from a second CDP-diacylglycerol to PG. It requires a divalent metal cation cofactor.

Steps
1. NADH + Dihydroxyacetone phosphate + Hydrogen Ion => NAD + Glycerol 3-phosphate; enzyme: Glycerol-3-phosphate dehydrogenase [NAD(+)], cytoplasmic (GPD1)
2. Arachidonyl-CoA + Glycerol 3-phosphate => Coenzyme A + LPA(20:4(5Z,8Z,11Z,14Z)/0:0); enzyme: Dihydroxyacetone phosphate acyltransferase (GNPAT)
3. Stearoyl-CoA + LPA(20:4(5Z,8Z,11Z,14Z)/0:0) => Coenzyme A + PA(20:4(5Z,8Z,11Z,14Z)/18:0); enzyme: 1-acyl-sn-glycerol-3-phosphate acyltransferase delta (AGPAT4)
4. Transport: PA(20:4(5Z,8Z,11Z,14Z)/18:0) [Mitochondrial Outer Membrane] => PA(20:4(5Z,8Z,11Z,14Z)/18:0) [Mitochondrial Inner Membrane]
5. Cytidine triphosphate + PA(20:4(5Z,8Z,11Z,14Z)/18:0) => CDP-DG(20:4(5Z,8Z,11Z,14Z)/18:0) + Pyrophosphate; enzyme: Phosphatidate cytidylyltransferase 2 (CDS2); EC 2.7.7.41
6. CDP-DG(20:4(5Z,8Z,11Z,14Z)/18:0) + Glycerol 3-phosphate => Cytidine monophosphate + PGP(20:4(5Z,8Z,11Z,14Z)/18:0); enzyme: CDP-diacylglycerol--glycerol-3-phosphate 3-phosphatidyltransferase, mitochondrial (PGS1); EC 2.7.8.5
7. Water + PGP(20:4(5Z,8Z,11Z,14Z)/18:0) => PG(20:4(5Z,8Z,11Z,14Z)/18:0) + Phosphate; enzyme: Protein tyrosine phosphatase, mitochondrial 1 (PTPMT1)
8. CDP-DG(22:5(7Z,10Z,13Z,16Z,19Z)/22:5(4Z,7Z,10Z,13Z,16Z)) + PG(20:4(5Z,8Z,11Z,14Z)/18:0) => Cytidine monophosphate + CL(20:4(5Z,8Z,11Z,14Z)/18:0/22:5(7Z,10Z,13Z,16Z,19Z)/22:5(4Z,7Z,10Z,13Z,16Z)); enzyme: CRLS1 protein (CRLS1)

Linked pathways
Glycolysis via Dihydroxyacetone phosphate

Proteins
Glycerol-3-phosphate dehydrogenase [NAD(+)], cytoplasmic (GPD1, Q5EA88); Phosphatidate cytidylyltransferase 2 (CDS2, A0JNC1); Dihydroxyacetone phosphate acyltransferase (GNPAT, A4IF87); CDP-diacylglycerol--glycerol-3-phosphate 3-phosphatidyltransferase, mitochondrial (PGS1, Q2KJ28); CRLS1 protein (CRLS1, A5PJS7); Protein tyrosine phosphatase, mitochondrial 1 (PTPMT1, Q2NKZ7); 1-acyl-sn-glycerol-3-phosphate acyltransferase delta (AGPAT4, Q5E9R2)

Metabolites
Arachidonyl-CoA; CDP-DG(20:4(5Z,8Z,11Z,14Z)/18:0); CDP-DG(22:5(7Z,10Z,13Z,16Z,19Z)/22:5(4Z,7Z,10Z,13Z,16Z)); CL(20:4(5Z,8Z,11Z,14Z)/18:0/22:5(7Z,10Z,13Z,16Z,19Z)/22:5(4Z,7Z,10Z,13Z,16Z)); Coenzyme A; Cytidine monophosphate; Cytidine triphosphate; Dihydroxyacetone phosphate; Glycerol 3-phosphate; Hydrogen Ion; LPA(20:4(5Z,8Z,11Z,14Z)/0:0); NAD; NADH; PA(20:4(5Z,8Z,11Z,14Z)/18:0); PG(20:4(5Z,8Z,11Z,14Z)/18:0); PGP(20:4(5Z,8Z,11Z,14Z)/18:0); Phosphate; Pyrophosphate; Stearoyl-CoA; Water